AGORA2 Streptococcus mutans SM6: Lipopolysaccharide biosynthesis
Organism: Streptococcus mutans SM6
4 reactions and 6 genes.

1. glucosyltransferase III (LPS core synthesis), EC 2.4.1.-
   glucosyl-galactosyl-glucosyl-inner core oligosaccharide lipid A + UDPglucose -> glucosyl-glucosyl-galactosyl-glucosyl-inner core oligosaccharide lipid A + H+ + UDP  (cytosol)
   Genes: SMU82_RS00270

2. Glucosyltransferase IV, reversible, EC 2.4.1.-
   phosphate + Sucrose <-> D-Fructose + D-Glucose 1-phosphate  (cytosol)
   Genes: SMU82_RS03995 or WP_002296271.1

3. 3-deoxy-manno-octulosonate cytidylyltransferase, EC 2.7.7.38
   CTP + 3-Deoxy-D-manno-2-octulosonate -> CMP-3-deoxy-D-manno-octulosonate + Diphosphate  (cytosol)
   Genes: SMU82_RS05615 or I6L88_RS00795

4. dTDP-4-dehydrorhamnose reductase, reversible, EC 1.1.1.133
   dTDP-4-dehydro-6-deoxy-L-mannose(2-) + H+ + NADPH <-> dTDP-L-rhamnose + NADP+  (cytosol)
   Genes: SMU82_RS03140 or SMU82_RS03140

Genes: SMU82_RS00270, SMU82_RS03995, WP_002296271.1, SMU82_RS05615, I6L88_RS00795, SMU82_RS03140